Cell Envelope Biosynthesis, LPS Biosynthesis in Pseudomonas putida KT2440
Subsystem of m9-EX_glc_e:7.44Context_Model (extrevaro/e-merlin), a genome-scale metabolic model of Pseudomonas putida KT2440. It holds 14 reactions and 7 genes.
The model file names no subsystems; reactions are grouped by the subsystem or pathway that their identifiers have in BiGG, VMH, KEGG or MetaCyc, so a group may be only a fragment of its pathway.

1. Galactosyltransferase  LPS core synthesis   galactosyl  1 3Hep1  heptosyl  1 3  heptosyl  1 5  kdo2 lipidA
   Heptosyl heptosyl kdo2 lipidA from pseudomonas + UDPgalactose -> Galactosyl heptosyl heptosyl kdo2 lipidA + H+ + UDP C9H11N2O12P2  (cytosol)
   Genes: PP_0343

2. Glucosyltransferase  LPS core synthesis   glycosyl  1  4  galactosyl  1 3Hep1  heptosyl  1 3  heptosyl  1 5  kdo2 lipidA
   Galactosyl heptosyl heptosyl kdo2 lipidA + UDPglucose -> Glucosyl 1 4 galactosyl 1 3 heptosyl 1 3 heptosyl 1 5 kdo2 lipidA + H+ + UDP C9H11N2O12P2  (cytosol)
   Genes: PP_4943

3. LPS heptose kinase I  P putida LPS core synthesis
   ATP C10H12N5O13P3 + Heptosyl heptosyl kdo2 lipidA from pseudomonas -> ADP C10H12N5O10P2 + H+ + Heptosyl 1 3 phospho 4 heptosyl 1 5 kdo2 lipidA  (cytosol)
   Genes: PP_0344

4. LPS heptose kinase II  Pputida LPS core synthesis
   ATP C10H12N5O13P3 + Heptosyl 1 3 phospho 4 heptosyl 1 5 kdo2 lipidA -> ADP C10H12N5O10P2 + H+ + Heptosyl 1 3 biphospho 2 4 heptosyl 1 5 kdo2 lipidA  (cytosol)
   Genes: PP_0345 or PP_0346

5. Phosphoethanolamine transferase  c C161
   Heptosyl 1 3 biphospho 2 4 heptosyl 1 5 kdo2 lipidA + Phosphatidylethanolamine (dihexadec-9enoyl, n-C16:1) -> 1,2-Diacyl-sn-glycerol (dihexadec-9-enoyl, n-C16:1) + Heptosyl 1 3 ethanolaminephosphate 2 phospho 4 heptosyl 1 5 kdo2 lipidA  (cytosol)

6. LPS heptose kinase III  Pputida LPS core synthesis
   ATP C10H12N5O13P3 + Heptosyl 1 3 ethanolaminephosphate 2 phospho 4 heptosyl 1 5 kdo2 lipidA -> ADP C10H12N5O10P2 + H+ + Phospho 6 heptosyl 1 3 ethanolaminephosphate 2 phospho 4 heptosyl 1 5 kdo2 lipidA  (cytosol)
   Genes: PP_0345 or PP_0346

7. LPS heptose carbamoyltransferase  LPS core P putida synthesis
   Carbamoyl phosphate + Phospho 6 heptosyl 1 3 ethanolaminephosphate 2 phospho 4 heptosyl 1 5 kdo2 lipidA -> H+ + Carbamyl 7 phospho 6 heptosyl 1 3 ethanolaminephosphate 2 phospho 4 heptosyl 1 5 kdo2 lipidA + Phosphate  (cytosol)
   Genes: PP_4944

8. Galactosyltransferase  LPS core synthesis   galactosyl  1 3Hep1  heptosyl  1 3  heptosyl  1 5  kdo2 lipidA
   Carbamyl 7 phospho 6 heptosyl 1 3 ethanolaminephosphate 2 phospho 4 heptosyl 1 5 kdo2 lipidA + UDPgalactose -> Galactosyl 1 3 LPS inner core kt + H+ + UDP C9H11N2O12P2  (cytosol)
   Genes: PP_0343

9. Glucosyltransferase  LPS core synthesis   glycosyl  1  4  galactosyl  1 3Hep1  heptosyl  1 3  heptosyl  1 5  kdo2 lipidA
   Galactosyl 1 3 LPS inner core kt + UDPglucose -> Glucosyl 1 4 galactosyl 1 3 LPS iner core kt + H+ + UDP C9H11N2O12P2  (cytosol)
   Genes: PP_4943

10. LPS alanyltransferase  LPS core Pputida synthesis
   L-Alanyl-tRNA(Ala) + Glucosyl 1 4 galactosyl 1 3 LPS iner core kt -> Glucosyl 1 4 alanyl 2 galactosyl 1 3Hep1 heptosyl 1 3 heptosyl 1 5 kdo2 lipidA + TRNA(Ala)  (cytosol)

11. Glycosyltransferase III  LPS core synthesis   glucosyl  1  3 glucosyl  1  4  alanyl   2  galactosyl  1 3Hep1  heptosyl  1 3  heptosyl  1 5  kdo2 lipidA
   Glucosyl 1 4 alanyl 2 galactosyl 1 3Hep1 heptosyl 1 3 heptosyl 1 5 kdo2 lipidA + UDPglucose -> Glucosyl 1 3 glucosyl 1 4 alanyl 2 galactosyl 1 3Hep1 heptosyl 1 3 heptosyl 1 5 kdo2 lipidA + H+ + UDP C9H11N2O12P2  (cytosol)

12. Glycosyltransferase IV  LPS core synthesis   glucosyl  1  6  glucosyl  1  3 glucosyl  1  4  alanyl   2  galactosyl  1 3Hep1  heptosyl  1 3  heptosyl  1 5  kdo2 lipidA
   Glucosyl 1 3 glucosyl 1 4 alanyl 2 galactosyl 1 3Hep1 heptosyl 1 3 heptosyl 1 5 kdo2 lipidA + UDPglucose -> H+ + Lipopolysaccharide core Pputida + UDP C9H11N2O12P2  (cytosol)

13. Core oligosaccharide lipid A transport via ABC system  periplasm
   ATP C10H12N5O13P3 [cytosol] + H2O [cytosol] + Lipopolysaccharide core Pputida [cytosol] -> ADP C10H12N5O10P2 [cytosol] + H+ [cytosol] + Lipopolysaccharide core Pputida [periplasm] + Phosphate [cytosol]
   Genes: PP_4935

14. Phosphoethanolamine transferase  c C181
   Heptosyl 1 3 biphospho 2 4 heptosyl 1 5 kdo2 lipidA + Phosphatidylethanolamine (dioctadec-11-enoyl, n-C18:1) -> 1,2-Diacyl-sn-glycerol (dioctadec-11-enoyl, n-C18:1) + Heptosyl 1 3 ethanolaminephosphate 2 phospho 4 heptosyl 1 5 kdo2 lipidA  (cytosol)